Butanoate metabolism in Natronococcus occultus SP4
Subsystem of Path2Models BMID000000142326, a genome-scale metabolic model of Natronococcus occultus SP4. It holds 18 reactions and 42 genes.
The model assigns no subsystems; reactions are grouped by the KEGG pathway of their KEGG reaction, so a group may be only a fragment of its pathway. Arrows are two-way because the pipeline did not curate directions.

reaction | equation | compartment | EC | gene rule | PMID
MNXR2982_i: acetyl-CoA:acetoacetyl-CoA C-acetyltransferase (thioester-hydrolysing, carboxymethyl-forming) | H(+) + CoA + (3S)-3-hydroxy-3-methylglutaryl-CoA(5-) <-> acetoacetyl-CoA(4-) + H2O + acetyl-CoA(4-) | intracellular | 2.3.3.10, 4.1.3.5 | hmgB [Natoc_2854] | -
MNXR341_i: Acetyl-CoA:acetyl-CoA C-acetyltransferase | CoA + acetoacetyl-CoA(4-) <-> 2 acetyl-CoA(4-) | intracellular | 2.3.1.16, 2.3.1.9 | NATOC_RS02620 [Natoc_0546] or NATOC_RS03660 [Natoc_0758] or NATOC_RS07285 [Natoc_1525] or NATOC_RS09345 [Natoc_1952] or NATOC_RS13905 [Natoc_2893] or NATOC_RS15315 [Natoc_3210] | -
MNXR4175_i: Acetyl-CoA:formate C-acetyltransferase | CoA + pyruvate <-> acetyl-CoA(4-) + formate | intracellular | 1.97.1.4, 2.3.1.54 | NATOC_RS00595 [Natoc_0124] or pdhA [Natoc_0458] or NATOC_RS04185 [Natoc_0870] or NATOC_RS04190 [Natoc_0871] or NATOC_RS04205 [Natoc_0874] or NATOC_RS04275 [Natoc_0890] or NATOC_RS04280 [Natoc_0891] or NATOC_RS10450 [Natoc_2182] or NATOC_RS18340 [Natoc_3843] or NATOC_RS18345 [Natoc_3844] or NATOC_RS18350 [Natoc_3845] or pdhA [Natoc_3846] | -
MNXR56605_i: pyruvate:ferredoxin 2-oxidoreductase (CoA-acetylating) | H(+) + CO(2) + reduced ferredoxin + acetyl-CoA(4-) <-> CoA + oxidized ferredoxin + pyruvate | intracellular | 1.2.7.-, 1.2.7.1 | NATOC_RS00595 [Natoc_0124] or pdhA [Natoc_0458] or NATOC_RS04185 [Natoc_0870] or NATOC_RS04190 [Natoc_0871] or NATOC_RS04205 [Natoc_0874] or NATOC_RS04275 [Natoc_0890] or NATOC_RS04280 [Natoc_0891] or NATOC_RS10450 [Natoc_2182] or NATOC_RS18340 [Natoc_3843] or NATOC_RS18345 [Natoc_3844] or NATOC_RS18350 [Natoc_3845] or pdhA [Natoc_3846] | -
MNXR392_i: pyruvate:pyruvate acetaldehydetransferase (decarboxylating) | H(+) + 2 pyruvate <-> CO(2) + 2-acetyllactate | intracellular | 2.2.1.6, 4.1.3.18 | NATOC_RS05320 [Natoc_1109] or ilvN [Natoc_2725] or ilvB [Natoc_2726] or NATOC_RS20540 [Natoc_4297] | -
MNXR3382_i: (R)-Malate:NAD+ oxidoreductase (decarboxylating) | (R)-malate(2-) + NAD(+) <-> NADH(2-) + CO(2) + pyruvate | intracellular | 1.1.1.83 | NATOC_RS20600 [Natoc_4310] | -
MNXR943_i: (R)-3-Hydroxybutanoate:NAD+ oxidoreductase | (R)-3-hydroxybutanoate + NAD(+) <-> H(+) + NADH(2-) + acetoacetate | intracellular | 1.1.1.30 | NATOC_RS02875 [Natoc_0598] | -
MNXR4909_i: Succinate-semialdehyde:NAD+ oxidoreductase | 2 H(+) + NADH(2-) + succinate(2-) <-> 4-oxobutanoate + H2O + NAD(+) | intracellular | 1.2.1.16, 1.2.1.24 | NATOC_RS10800 [Natoc_2255] or NATOC_RS19025 [Natoc_3980] | -
MNXR2899_i: (S)-3-Hydroxybutanoyl-CoA:NAD+ oxidoreductase | H(+) + NADH(2-) + acetoacetyl-CoA(4-) <-> (S)-3-hydroxybutanoyl-CoA(4-) + NAD(+) | intracellular | 1.1.1.157, 1.1.1.211, 1.1.1.35 | NATOC_RS03640 [Natoc_0754] or NATOC_RS04690 [Natoc_0973] or NATOC_RS14015 [Natoc_2916] or NATOC_RS06200 [Natoc_1302] or NATOC_RS13245 [Natoc_2759] | -
MNXR5688_i: (S)-3-Hydroxybutanoyl-CoA:NADP+ oxidoreductase | H(+) + acetoacetyl-CoA(4-) + NADPH <-> (S)-3-hydroxybutanoyl-CoA(4-) + NADP(+) | intracellular | 1.1.1.157, 1.1.1.35 | NATOC_RS03640 [Natoc_0754] or NATOC_RS04690 [Natoc_0973] or NATOC_RS14015 [Natoc_2916] or NATOC_RS06200 [Natoc_1302] or NATOC_RS13245 [Natoc_2759] | -
MNXR1863_i: (S)-3-Hydroxybutanoyl-CoA hydro-lyase | H2O + crotonoyl-CoA(4-) <-> (S)-3-hydroxybutanoyl-CoA(4-) | intracellular | 4.2.1.-, 4.2.1.116, 4.2.1.17, 4.2.1.55 | NATOC_RS03635 [Natoc_0753] or NATOC_RS06200 [Natoc_1302] or NATOC_RS13245 [Natoc_2759] | -
MNXR4910_i: Succinate-semialdehyde:NADP+ oxidoreductase | 2 H(+) + succinate(2-) + NADPH <-> 4-oxobutanoate + H2O + NADP(+) | intracellular | 1.2.1.16, 1.2.1.79 | NATOC_RS10800 [Natoc_2255] or NATOC_RS19025 [Natoc_3980] | -
MNXR30569_i: 4-aminobutanoate:2-oxoglutarate aminotransferase | 4-oxobutanoate + L-glutamate <-> 4-aminobutanoate + 2-oxoglutarate | intracellular | 2.6.1.19 | NATOC_RS07375 [Natoc_1545] or NATOC_RS12560 [Natoc_2618] or NATOC_RS20785 [Natoc_4347] | -
MNXR22781_i: 4-aminobutyrate transaminase (pyruvate dependent) | 4-oxobutanoate + L-alanine zwitterion <-> 4-aminobutanoate + pyruvate | intracellular | 2.6.1.-, 2.6.1.96 | NATOC_RS07375 [Natoc_1545] or NATOC_RS12560 [Natoc_2618] or NATOC_RS20785 [Natoc_4347] | -
MNXR154_i: (3R)-3-Hydroxybutanoyl-CoA hydro-lyase | H2O + crotonoyl-CoA(4-) <-> (R)-3-hydroxybutanoyl-CoA(4-) | intracellular | 1.1.1.36, 4.2.1.55 | NATOC_RS03635 [Natoc_0753] | -
MNXR36007_i: R04254 | CoA + poly(3-hydroxybutyrate) <-> (R)-3-hydroxybutanoyl-CoA(4-) | intracellular | 2.3.1.- | phaC [Natoc_1371] | -
MNXR35686_i: Succinate:ubiquinone oxidoreductase | succinate(2-) + Ubiquinone <-> Ubiquinol + fumarate(2-) | intracellular | 1.3.5.1 | NATOC_RS05545 [Natoc_1156] or NATOC_RS05550 [Natoc_1157] or NATOC_RS05555 [Natoc_1158] or sdhC [Natoc_1159] or NATOC_RS05600 [Natoc_1167] | -
MNXR3385_i: Maleate cis-trans-isomerase | fumarate(2-) <-> maleate(2-) | intracellular | 5.2.1.1 | NATOC_RS11680 [Natoc_2438] | -

Genes: NATOC_RS02620, NATOC_RS03660, NATOC_RS07285, NATOC_RS09345, NATOC_RS13905, NATOC_RS15315, hmgB, NATOC_RS02875, NATOC_RS10800, NATOC_RS19025, NATOC_RS07375, NATOC_RS12560, NATOC_RS20785, NATOC_RS05320, ilvN, ilvB, NATOC_RS20540, NATOC_RS03640, NATOC_RS04690, NATOC_RS14015, NATOC_RS06200, NATOC_RS13245, NATOC_RS03635, phaC, NATOC_RS20600, NATOC_RS11680, NATOC_RS00595, pdhA, NATOC_RS04185, NATOC_RS04190, NATOC_RS04205, NATOC_RS04275, NATOC_RS04280, NATOC_RS10450, NATOC_RS18340, NATOC_RS18345, NATOC_RS18350, NATOC_RS05545, NATOC_RS05550, NATOC_RS05555, sdhC, NATOC_RS05600